One subsystem of AGORA2 Escherichia fergusonii ECD227, a genome-scale metabolic model of Escherichia fergusonii ECD227, version 2.01: 6 reactions and 4 genes.

1. L-ascorbate 6-phosphate lactonase, EC 3.1.1.-
   L-ascorbate-6-phosphate + H2O -> 3-keto-L-gulonate-6-phosphate + H+  (cytosol)
   Genes: ECD227_RS02085

2. galactarate dehydratase, EC 4.2.1.42
   D-Galactarate -> 5-Dehydro-4-deoxy-D-glucarate + H2O  (cytosol)
   Genes: ECD227_RS01525

3. 5-dehydro-4-deoxyglucarate aldolase, EC 4.1.2.20
   5-Dehydro-4-deoxy-D-glucarate -> 2-Hydroxy-3-oxopropanoate + Pyruvate  (cytosol)
   Genes: ECD227_RS01520

4. 2-dehydro-3-deoxyglucarate aldolase (EC 4.1.2.20)
   2-Hydroxy-3-oxopropanoate + Pyruvate <-> 2-Dehydro-3-deoxy-D-glucarate  (cytosol)
   Genes: ECD227_RS01520

5. glucarate dehydratase, EC 4.2.1.40
   D-glucarate(2-) -> 5-Dehydro-4-deoxy-D-glucarate + H2O  (cytosol)
   Genes: ECD227_RS19360

6. D-glucarate hydro-lyase, EC 4.2.1.40
   D-glucarate(2-) -> 2-Dehydro-3-deoxy-D-glucarate + H2O  (cytosol)
   Genes: ECD227_RS19360

Subsystem: Ascorbate and aldarate metabolism